model_r7 (LabFisUFV/lista-GEM): Biosynthesis of antibiotics (part 2 of 2)
Organism: an organism or community that the file does not name
268 reactions and 199 genes.
The model file names no subsystems; reactions are grouped by the subsystem or pathway that their identifiers have in BiGG, VMH, KEGG or MetaCyc, so a group may be only a fragment of its pathway.

reaction | equation | compartment | EC | gene rule | PMID
aspartate transaminase | L-glutamate + oxaloacetate => 2-oxoglutarate + L-aspartate | mitochondrion | 2.6.1.1 | ODQ71164.1 or ODQ72051.1 | -
L-erythro-4-hydroxyglutamate:2-oxoglutarate aminotransferase | 2-oxoglutarate + erythro-4-hydroxy-L-glutamic acid => 4-hydroxy-2-oxoglutarate + L-glutamate | mitochondrion | 2.6.1.1 | ODQ71164.1 or ODQ72051.1 | -
N-acteylglutamate synthase | acetyl-CoA + L-glutamate => CoA + H+ + N-acetyl-L-glutamate | mitochondrion | 2.3.1.1, 2.3.1.35 | ODQ73102.1 | -
acetylglutamate kinase | ATP + N-acetyl-L-glutamate => ADP + N-acetyl-L-gamma-glutamyl phosphate | mitochondrion | 1.2.1.38, 2.7.2.8 | ODQ69693.1 | -
N-acetyl-g-glutamyl-phosphate reductase | H+ + N-acetyl-L-gamma-glutamyl phosphate + NADPH => 2-acetamido-5-oxopentanoate + NADP(+) + phosphate | mitochondrion | 1.2.1.38, 2.7.2.8 | ODQ69693.1 | -
aldehyde dehydrogenase (acetylaldehyde, NADP) | acetaldehyde + H2O + NADP(+) => acetate + 2 H+ + NADPH | mitochondrion | 1.2.1.5 | ODQ69191.1 or ODQ69510.1 or ODQ70419.1 or ODQ71777.1 or ODQ72007.1 or ODQ73381.1 or ODQ75322.1 | -
acetyl-CoA synthetase | acetate + ATP + CoA => acetyl-CoA + AMP + diphosphate | mitochondrion | 6.2.1.1 | ODQ74542.1 | -
acetyl-CoA C-acetyltransferase | 2 acetyl-CoA => acetoacetyl-CoA + CoA | mitochondrion | 2.3.1.9 | ODQ70042.1 or ODQ73140.1 or ODQ74452.1 or ODQ76795.1 | -
hydroxymethylglutaryl CoA synthase | acetoacetyl-CoA + acetyl-CoA + H2O => 3-hydroxy-3-methylglutaryl-CoA + CoA + H+ | mitochondrion | 2.3.3.10 | ODQ73086.1 | -
citrate synthase | acetyl-CoA + H2O + oxaloacetate => citrate + CoA + H+ | mitochondrion | 2.3.3.1 | ODQ74140.1 or ODQ76391.1 | -
citrate to cis-aconitate(3-) | citrate <=> cis-aconitate + H2O | mitochondrion | 4.2.1.3 | ODQ71902.1 or ODQ72528.1 | -
cis-aconitate(3-) to isocitrate | cis-aconitate + H2O <=> isocitrate | mitochondrion | 4.2.1.3 | ODQ71902.1 or ODQ72528.1 | -
isocitrate dehydrogenase (NAD+) | isocitrate + NAD => 2-oxoglutarate + CO2 + NADH | mitochondrion | 1.1.1.41 | ODQ68909.1 or ODQ71761.1 or ODQ73490.1 | -
oxoglutarate dehydrogenase (lipoamide) | 2-oxoglutarate + H+ + lipoamide => CO2 + S(8)-succinyldihydrolipoamide | mitochondrion | 1.2.4.2, 1.8.1.4, 2.3.1.61 | ODQ72966.1 and ODQ76554.1 and ODQ74141.1 | -
oxoglutarate dehydrogenase (dihydrolipoamide S-succinyltransferase) | CoA + S(8)-succinyldihydrolipoamide => dihydrolipoamide + succinyl-CoA | mitochondrion | 1.2.4.2, 1.8.1.4, 2.3.1.61 | ODQ72966.1 and ODQ76554.1 and ODQ74141.1 | -
glycine-cleavage complex (lipoamide) | dihydrolipoamide + NAD => H+ + lipoamide + NADH | mitochondrion | 1.2.4.2, 1.4.4.2, 1.8.1.4, 2.1.2.10, 2.3.1.61 | (ODQ72966.1 and ODQ76554.1 and ODQ74141.1) or (ODQ72966.1 and ODQ76554.1 and ODQ74141.1) or ODQ74141.1 | -
succinate-CoA ligase (ADP-forming) | ADP + phosphate + succinyl-CoA => ATP + CoA + succinate | mitochondrion | 6.2.1.5 | ODQ76583.1 and ODQ74215.1 | -
valine transaminase, mitochondiral | 2-oxoglutarate + L-valine <=> 3-methyl-2-oxobutanoate + L-glutamate | mitochondrion | 2.6.1.42 | ODQ72828.1 or ODQ75243.1 | -
ornithine transacetylase | L-glutamate + N(2)-acetyl-L-ornithine => N-acetyl-L-glutamate + ornithine | mitochondrion | 2.3.1.1, 2.3.1.35 | ODQ73102.1 | -
homocitrate synthase | 2-oxoglutarate + acetyl-CoA + H2O => CoA + H+ + homocitrate | mitochondrion | 2.3.3.14 | ODQ74531.1 | -
2-methylcitrate dehydratase | homocitrate <=> but-1-ene-1,2,4-tricarboxylic acid + H2O | mitochondrion | 4.2.1.36 | ODQ72629.1 | -
homoacontinate hydratase | but-1-ene-1,2,4-tricarboxylic acid + H2O <=> homoisocitrate | mitochondrion | 4.2.1.36 | ODQ71902.1 or ODQ72528.1 or ODQ72629.1 | -
homoisocitrate dehydrogenase | homoisocitrate + NAD => 2-oxoadipic acid + CO2 + H+ + NADH | mitochondrion | 1.1.1.87 | ODQ68909.1 or ODQ71761.1 or ODQ71778.1 | -
isocitrate dehydrogenase | isocitrate + NADP(+) => 2-oxoglutarate + CO2 + NADPH | mitochondrion | 1.1.1.42 | ODQ71238.1 | -
aldehyde dehydrogenase (indole-3-acetaldehyde, NADP) | H2O + indol-3-ylacetaldehyde + NADP(+) => 2 H+ + indole-3-acetate + NADPH | mitochondrion | 1.2.1.5 | ODQ69191.1 or ODQ69510.1 or ODQ70419.1 or ODQ71777.1 or ODQ72007.1 or ODQ73381.1 or ODQ75322.1 | -
3',5'-bisphosphate nucleotidase | adenosine 3',5'-bismonophosphate + H2O => AMP + phosphate | cytoplasm | 3.1.3.7 | ODQ76681.1 | -
acetolactate synthase | H+ + 2 pyruvate => 2-acetyllactic acid + CO2 | mitochondrion | 2.2.1.6 | (ODQ72120.1 and ODQ76162.1) or ODQ76162.1 | -
acetohydroxy acid isomeroreductase | 2-acetyllactic acid + H+ + NADPH => (R)-2,3-dihydroxy-3-methylbutanoate + NADP(+) | mitochondrion | 1.1.1.86 | ODQ74361.1 | -
dihydroxy-acid dehydratase (2,3-dihydroxy-3-methylbutanoate) | (R)-2,3-dihydroxy-3-methylbutanoate => 3-methyl-2-oxobutanoate + H2O | mitochondrion | 4.2.1.9 | ODQ69780.1 | -
acetyl-CoA C-acyltransferase (palmitoyl-CoA) | 3-oxooctadecanoyl-CoA + CoA => acetyl-CoA + palmitoyl-CoA | peroxisome | 2.3.1.16 | ODQ70042.1 or ODQ73140.1 or ODQ74452.1 or ODQ76795.1 | -
citrate synthase, peroxisomal | acetyl-CoA + H2O + oxaloacetate => citrate + CoA + H+ | peroxisome | 2.3.3.16 | ODQ75459.1 | -
acetyl-CoA C-acyltransferase (tetracosanoyl-CoA) | 3-oxohexacosanoyl-CoA + CoA => acetyl-CoA + tetracosanoyl-CoA | peroxisome | 2.3.1.16 | ODQ70042.1 or ODQ73140.1 or ODQ74452.1 or ODQ76795.1 | -
acetyl-CoA C-acyltransferase (myristoyl-CoA) | 3-oxopalmitoyl-CoA + CoA => acetyl-CoA + myristoyl-CoA | peroxisome | 2.3.1.16 | ODQ70042.1 or ODQ73140.1 or ODQ74452.1 or ODQ76795.1 | -
acetyl-CoA C-acyltransferase (lauroyl-CoA) | 3-oxotetradecanoyl-CoA + CoA => acetyl-CoA + lauroyl-CoA | peroxisome | 2.3.1.16 | ODQ70042.1 or ODQ73140.1 or ODQ74452.1 or ODQ76795.1 | -
acetyl-CoA C-acyltransferase (octanoyl-CoA) | 3-oxodecanoyl-CoA + CoA => acetyl-CoA + octanoyl-CoA | peroxisome | 2.3.1.16 | ODQ70042.1 or ODQ73140.1 or ODQ74452.1 or ODQ76795.1 | -
acetyl-CoA C-acyltransferase (decanoyl-CoA) | 3-oxolauroyl-CoA + CoA => acetyl-CoA + decanoyl-CoA | peroxisome | 2.3.1.16 | ODQ70042.1 or ODQ73140.1 or ODQ74452.1 or ODQ76795.1 | -
acetyl-CoA synthetase nuclear | acetate + ATP + CoA => acetyl-CoA + AMP + diphosphate | nucleus | 6.2.1.1 | ODQ74542.1 | -
homocitrate synthase | 2-oxoglutarate + acetyl-CoA + H2O => CoA + H+ + homocitrate | nucleus | 2.3.3.14 | ODQ74531.1 | -
adenosine monophosphate deaminase | AMP + H+ + H2O => ammonium + IMP | cytoplasm | 3.5.4.6 | ODQ76237.1 | -
adenylate kinase | AMP + ATP => 2 ADP | cytoplasm | 2.7.4.3 | ODQ72719.1 or ODQ74535.1 | -
adenylate kinase | AMP + ATP => 2 ADP | mitochondrion | 2.7.4.10 | ODQ72719.1 or ODQ74535.1 | -
adenylate kinase (GTP) | AMP + GTP <=> ADP + GDP | mitochondrion | 2.7.4.10 | ODQ72719.1 or ODQ74535.1 | -
adenylosuccinate lyase | adenylo-succinate <=> AMP + fumarate | cytoplasm | 4.3.2.2 | ODQ75753.1 | -
argininosuccinate lyase | (N(omega)-L-arginino)succinic acid <=> fumarate + L-arginine | cytoplasm | 4.3.2.1 | ODQ76738.1 | -
fumarase, cytoplasmic | fumarate + H2O <=> (S)-malate | cytoplasm | 4.2.1.2 | ODQ76133.1 | -
arginase | H2O + L-arginine => ornithine + urea | cytoplasm | 3.5.3.1 | ODQ70163.1 | -
ornithine carbamoyltransferase | carbamoyl phosphate + ornithine => H+ + L-citrulline + phosphate | cytoplasm | 2.1.3.3 | ODQ74895.1 | -
argininosuccinate synthase | ATP + L-aspartate + L-citrulline <=> (N(omega)-L-arginino)succinic acid + AMP + diphosphate + H+ | cytoplasm | 6.3.4.5 | ODQ72463.1 | -
ornithine decarboxylase | H+ + ornithine => CO2 + putrescine | cytoplasm | 4.1.1.17 | ODQ71217.1 | -
mitochondrial alcohol dehydrogenase | acetaldehyde + H+ + NADH => ethanol + NAD | mitochondrion | 1.1.1.1 | ODQ68773.1 or ODQ69736.1 | -
aldehyde dehydrogenase (2-methylbutanol, NAD) | 2-methylbutanal + H+ + NADH => 2-methylbutanol + NAD | mitochondrion | 1.1.1.1 | ODQ68773.1 or ODQ69736.1 | -
aldehyde dehydrogenase (2-phenylethanol, NAD) | H+ + NADH + phenylacetaldehyde => 2-phenylethanol + NAD | cytoplasm | 1.1.1.-, 1.1.1.1, 1.1.1.284 | ODQ68773.1 or ODQ69736.1 or ODQ73546.1 | -
aldehyde dehydrogenase (2-phenylethanol, NAD) | H+ + NADH + phenylacetaldehyde => 2-phenylethanol + NAD | mitochondrion | 1.1.1.1 | ODQ68773.1 or ODQ69736.1 | -
aldehyde dehydrogenase (2-phenylethanol, NADP) | H+ + NADPH + phenylacetaldehyde => 2-phenylethanol + NADP(+) | cytoplasm | 1.1.1.2 | ODQ69668.1 or ODQ70217.1 or ODQ70557.1 or ODQ71050.1 or ODQ71243.1 or ODQ72826.1 | -
aldehyde dehydrogenase (acetylaldehyde, NAD) | acetaldehyde + H2O + NAD => acetate + 2 H+ + NADH | mitochondrion | 1.2.1.5 | ODQ69191.1 or ODQ69510.1 or ODQ70419.1 or ODQ71777.1 or ODQ72007.1 or ODQ73381.1 or ODQ75322.1 | -
aldehyde dehydrogenase (indole-3-acetaldehyde, NAD) | H2O + indol-3-ylacetaldehyde + NAD => 2 H+ + indole-3-acetate + NADH | mitochondrion | 1.2.1.5 | ODQ69191.1 or ODQ69510.1 or ODQ70419.1 or ODQ71777.1 or ODQ72007.1 or ODQ73381.1 or ODQ75322.1 | -
aldehyde dehydrogenase (isoamyl alcohol, NAD) | 3-methylbutanal + H+ + NADH => isoamylol + NAD | mitochondrion | 1.1.1.1 | ODQ68773.1 or ODQ69736.1 | -
aldehyde dehydrogenase (isobutyl alcohol, NAD) | H+ + isobutyraldehyde + NADH => isobutanol + NAD | mitochondrion | 1.1.1.1 | ODQ68773.1 or ODQ69736.1 | -
aldehyde dehydrogenase (tryptophol, NAD) | H+ + indol-3-ylacetaldehyde + NADH => NAD + tryptophol | mitochondrion | 1.1.1.1 | ODQ68773.1 or ODQ69736.1 | -
Aminobutyraldehyde dehydrogenase | 4-aminobutanal + H2O + NAD => gamma-aminobutyrate + 2 H+ + NADH | mitochondrion | 1.2.1.5 | ODQ69191.1 or ODQ69510.1 or ODQ70419.1 or ODQ71777.1 or ODQ72007.1 or ODQ73381.1 or ODQ75322.1 | -
aspartate kinase | ATP + L-aspartate => 4-phospho-L-aspartate + ADP | cytoplasm | 2.7.2.4 | ODQ76338.1 | -
aspartate-semialdehyde dehydrogenase | 4-phospho-L-aspartate + H+ + NADPH => L-aspartate 4-semialdehyde + NADP(+) + phosphate | cytoplasm | 1.2.1.11 | ODQ72485.1 | -
homoserine dehydrogenase (NADH) | H+ + L-aspartate 4-semialdehyde + NADH => L-homoserine + NAD | cytoplasm | 1.1.1.3 | ODQ73084.1 | -
homoserine dehydrogenase (NADP) | H+ + L-aspartate 4-semialdehyde + NADPH => L-homoserine + NADP(+) | cytoplasm | 1.1.1.3 | ODQ73084.1 | -
C-s24 sterol reductase | ergosta-5,7,22,24(28)-tetraen-3beta-ol + H+ + NADPH => ergosterol + NADP(+) | endoplasmic reticulum | 1.3.1.71 | ODQ69265.1 | -
catalase | 2 hydrogen peroxide => 2 H2O + oxygen | cytoplasm | 1.11.1.6 | ODQ71374.1 or ODQ72377.1 or ODQ73170.1 | -
catalase | 2 hydrogen peroxide => 2 H2O + oxygen | peroxisome | 1.11.1.6 | ODQ71374.1 or ODQ72377.1 or ODQ73170.1 | -
citrate to cis-aconitate(3-), cytoplasmic | citrate <=> cis-aconitate + H2O | cytoplasm | 4.2.1.3 | ODQ71902.1 or ODQ72528.1 | -
cis-aconitate(3-) to isocitrate | cis-aconitate + H2O <=> isocitrate | cytoplasm | 4.2.1.3 | ODQ71902.1 or ODQ72528.1 | -
cysteine synthase | hydrogen sulfide + O-acetyl-L-serine => acetate + H+ + L-cysteine | cytoplasm | 2.5.1.47, 2.5.1.49 | ODQ74956.1 | -
formaldehyde dehydrogenase | formaldehyde + glutathione + NAD => H+ + NADH + S-formylglutathione | cytoplasm | 1.1.1.-, 1.1.1.1, 1.1.1.284 | ODQ73546.1 | -
fumarase | fumarate + H2O <=> (S)-malate | mitochondrion | 4.2.1.2 | ODQ76133.1 | -
malate dehydrogenase | (S)-malate + NAD <=> H+ + NADH + oxaloacetate | mitochondrion | 1.1.1.37 | ODQ71211.1 or ODQ72602.1 | -
2-methylcitrate synthase | H2O + oxaloacetate + propionyl-CoA => 2-methylcitrate + CoA + H+ | mitochondrion | 2.3.3.1 | ODQ74140.1 or ODQ76391.1 | -
glycine hydroxymethyltransferase | L-serine + THF <=> 5,10-methylenetetrahydrofolate + H2O + L-glycine | mitochondrion | 2.1.2.1 | ODQ74139.1 | -
hexokinase (D-fructose:ATP) | ATP + D-fructose => ADP + D-fructose 6-phosphate + H+ | cytoplasm | 2.7.1.1 | ODQ72957.1 or ODQ76220.1 | -
hexokinase (D-glucose:ATP) | ATP + D-glucose => ADP + D-glucose 6-phosphate + H+ | cytoplasm | 2.7.1.1, 2.7.1.2 | ODQ72957.1 or ODQ76220.1 | -
myo-inositol-1-phosphate synthase | D-glucose 6-phosphate => 1D-myo-inositol 1-phosphate | cytoplasm | 5.5.1.4 | ODQ68800.1 or ODQ74804.1 | -
phosphoglucomutase | D-glucose 6-phosphate <=> D-glucose 1-phosphate | cytoplasm | 5.4.2.2 | ODQ72706.1 | -
UTP-glucose-1-phosphate uridylyltransferase | D-glucose 1-phosphate + H+ + UTP <=> diphosphate + UDP-D-glucose | cytoplasm | 2.7.7.9 | ODQ75666.1 | -
UDPglucose 4-epimerase | UDP-D-glucose <=> UDP-D-galactose | cytoplasm | 5.1.3.2, 5.1.3.3 | ODQ69622.1 | -
hexokinase (D-mannose:ATP) | ATP + D-mannose => ADP + D-mannose 6-phosphate + H+ | cytoplasm | 2.7.1.1 | ODQ72957.1 or ODQ76220.1 | -
phosphomannomutase | D-mannose 1-phosphate <=> D-mannose 6-phosphate | cytoplasm | 5.4.2.8 | ODQ73238.1 | -
isocitrate dehydrogenase (NADP+), peroxisomal | isocitrate + NADP(+) => 2-oxoglutarate + CO2 + NADPH | peroxisome | 1.1.1.42 | ODQ71238.1 | -
aspartate transaminase | 2-oxoglutarate + L-aspartate <=> L-glutamate + oxaloacetate | peroxisome | 2.6.1.1 | ODQ71164.1 or ODQ72051.1 | -
tyrosine transaminase | 3-(4-hydroxyphenyl)pyruvate + L-glutamate => 2-oxoglutarate + L-tyrosine | peroxisome | 2.6.1.1 | ODQ71164.1 or ODQ72051.1 | -
L-erythro-4-hydroxyglutamate:2-oxoglutarate aminotransferase | 2-oxoglutarate + erythro-4-hydroxy-L-glutamic acid => 4-hydroxy-2-oxoglutarate + L-glutamate | peroxisome | 2.6.1.1 | ODQ71164.1 or ODQ72051.1 | -
malate dehydrogenase, peroxisomal | (S)-malate + NAD <=> H+ + NADH + oxaloacetate | peroxisome | 1.1.1.37 | ODQ71211.1 or ODQ72602.1 | -
itaconate-CoA ligase (ADP-forming) | ATP + CoA + itaconate <=> ADP + itaconyl-CoA + phosphate | mitochondrion | 6.2.1.5 | ODQ76583.1 and ODQ74215.1 | -
L-allo-threonine aldolase | L-allothreonine => acetaldehyde + L-glycine | cytoplasm | 4.1.2.48 | ODQ76686.1 | -
L-hydroxyproline reductase (NADP) | 1-pyrroline-3-hydroxy-5-carboxylic acid + 2 H+ + NADPH => L-proline + NADP(+) | cytoplasm | 1.5.1.2 | ODQ73825.1 | -
L-threonine deaminase | L-threonine => 2-oxobutanoate + ammonium | cytoplasm | 4.3.1.17, 4.3.1.19 | ODQ69765.1 or ODQ72615.1 | -
L-threonine deaminase | L-threonine => 2-oxobutanoate + ammonium | mitochondrion | 4.3.1.19 | ODQ69765.1 | -
2-aceto-2-hydroxybutanoate synthase | 2-oxobutanoate + H+ + pyruvate => (S)-2-acetyl-2-hydroxybutanoate + CO2 | mitochondrion | 2.2.1.6 | (ODQ72120.1 and ODQ76162.1) or ODQ76162.1 | -
ketol-acid reductoisomerase (2-aceto-2-hydroxybutanoate) | (S)-2-acetyl-2-hydroxybutanoate + H+ + NADPH => (2R,3R)-2,3-dihydroxy-3-methylpentanoate + NADP(+) | mitochondrion | 1.1.1.86 | ODQ74361.1 | -
dihydroxy-acid dehydratase (2,3-dihydroxy-3-methylpentanoate) | (2R,3R)-2,3-dihydroxy-3-methylpentanoate => (S)-3-methyl-2-oxopentanoate + H2O | mitochondrion | 4.2.1.9 | ODQ69780.1 | -
lanosterol synthase | (S)-2,3-epoxysqualene => lanosterol | cytoplasm | 5.4.99.7 | ODQ73786.1 | -
cytochrome P450 lanosterol 14-alpha-demethylase (NADP) | 2 H+ + lanosterol + 3 NADPH + 3 oxygen => 4,4-dimethyl-5alpha-cholesta-8,14,24-trien-3beta-ol + formate + 4 H2O + 3 NADP(+) | cytoplasm | 1.14.13.70, 1.6.2.4 | ODQ71221.1 and ODQ74566.1 | -
C-14 sterol reductase | 4,4-dimethyl-5alpha-cholesta-8,14,24-trien-3beta-ol + H+ + NADPH => 14-demethyllanosterol + NADP(+) | cytoplasm | 1.3.1.70 | ODQ75451.1 | -
C-4 sterol methyl oxidase (4,4-dimethylzymosterol) | 14-demethyllanosterol + 3 H+ + 3 NADPH + 3 oxygen => 4beta-methylzymosterol-4alpha-carboxylic acid + 4 H2O + 3 NADP(+) | cytoplasm | 1.14.13.72 | ODQ72570.1 | -
C-3 sterol dehydrogenase (4-methylzymosterol) | 4beta-methylzymosterol-4alpha-carboxylic acid + NAD => 3-dehydro-4-methylzymosterol + CO2 + H+ + NADH | cytoplasm | 1.1.1.170 | ODQ70337.1 | -
C-3 sterol keto reductase (4-methylzymosterol) | 3-dehydro-4-methylzymosterol + H+ + NADPH => 4alpha-methylzymosterol + NADP(+) | cytoplasm | 1.1.1.270 | ODQ69384.1 or ODQ71715.1 | -
C-4 methyl sterol oxidase | 4alpha-methylzymosterol + H+ + NADPH + oxygen => H2O + NADP(+) + zymosterol intermediate 1a | cytoplasm | 1.14.13.72 | ODQ72570.1 | -
C-4 methyl sterol oxidase | H+ + NADPH + oxygen + zymosterol intermediate 1a => 2 H2O + NADP(+) + zymosterol intermediate 1b | cytoplasm | 1.14.13.72 | ODQ72570.1 | -
C-4 methyl sterol oxidase | H+ + NADPH + oxygen + zymosterol intermediate 1b => H2O + NADP(+) + zymosterol intermediate 1c | cytoplasm | 1.14.13.72 | ODQ72570.1 | -
phosphoacetylglucosamine mutase | N-acetyl-D-glucosamine 6-phosphate <=> N-acetyl-alpha-D-glucosamine 1-phosphate | cytoplasm | 5.4.2.3 | ODQ73541.1 | -
UDP-N-acetylglucosamine diphosphorylase | H+ + N-acetyl-alpha-D-glucosamine 1-phosphate + UTP <=> diphosphate + UDP-N-acetyl-alpha-D-glucosamine | cytoplasm | 2.7.7.23 | ODQ76721.1 | -
phosphoribosyl amino imidazolesuccinocarbozamide synthetase | ATP + L-aspartate + phosphoribosyl-carboxy-aminoimidazole => 5'-phosphoribosyl-4-(N-succinocarboxamide)-5-aminoimidazole + ADP + H+ + phosphate | cytoplasm | 6.3.2.6 | ODQ74799.1 | -
adenylosuccinate lyase (AICAR) | 5'-phosphoribosyl-4-(N-succinocarboxamide)-5-aminoimidazole => AICAR + fumarate | cytoplasm | 4.3.2.2 | ODQ75753.1 | -
pyrroline-5-carboxylate reductase | 1-pyrroline-5-carboxylate + 2 H+ + NADPH => L-proline + NADP(+) | cytoplasm | 1.5.1.2 | ODQ73825.1 | -
pyruvate dehydrogenase | CoA + NAD + pyruvate => acetyl-CoA + CO2 + NADH | mitochondrion | 1.2.4.1, 1.8.1.4, 2.3.1.12 | ODQ70549.1 and ODQ74985.1 and ODQ76554.1 and ODQ71639.1 and ODQ75009.1 | -
squalene epoxidase (NAD) | H+ + NADH + oxygen + squalene => (S)-2,3-epoxysqualene + H2O + NAD | endoplasmic reticulum | 1.14.14.17 | ODQ70861.1 | -
squalene epoxidase (NADP) | H+ + NADPH + oxygen + squalene => (S)-2,3-epoxysqualene + H2O + NADP(+) | endoplasmic reticulum | 1.14.14.17 | ODQ70861.1 | -
sulfate adenylyltransferase | ATP + H+ + sulphate => 5'-adenylyl sulfate + diphosphate | cytoplasm | 2.7.7.4 | ODQ75936.1 or ODQ75937.1 | -
threonine aldolase | L-threonine => acetaldehyde + L-glycine | cytoplasm | 4.1.2.48 | ODQ76686.1 | -
acetyl-CoA C-acyltransferase (acetyl-CoA) | CoA + acetoacetyl-CoA => 2 acetyl-CoA | peroxisome | 2.3.1.16 | ODQ70042.1 or ODQ73140.1 or ODQ74452.1 or ODQ76795.1 | -
acetyl-CoA C-acyltransferase (butanoyl-CoA) | CoA + 3-oxohexanoyl-CoA => acetyl-CoA + butanoyl-CoA | peroxisome | 2.3.1.16 | ODQ70042.1 or ODQ73140.1 or ODQ74452.1 or ODQ76795.1 | -
acetyl-CoA C-acyltransferase (hexanoyl-CoA) | CoA + 3-oxooctanoyl-CoA => acetyl-CoA + hexanoyl-CoA | peroxisome | 2.3.1.16 | ODQ70042.1 or ODQ73140.1 or ODQ74452.1 or ODQ76795.1 | -
acetyl-CoA C-acyltransferase (stearoyl-CoA) | CoA + 3-oxoicosanoyl-CoA => acetyl-CoA + stearoyl-CoA | peroxisome | 2.3.1.16 | ODQ70042.1 or ODQ73140.1 or ODQ74452.1 or ODQ76795.1 | -
acetyl-CoA C-acyltransferase (icosanoyl-CoA) | CoA + 3-oxodocosanoyl-CoA => acetyl-CoA + icosanoyl-CoA | peroxisome | 2.3.1.16 | ODQ70042.1 or ODQ73140.1 or ODQ74452.1 or ODQ76795.1 | -
acetyl-CoA C-acyltransferase (docosanoyl-CoA) | CoA + 3-oxotetracosanoyl-CoA => acetyl-CoA + docosanoyl-CoA | peroxisome | 2.3.1.16 | ODQ70042.1 or ODQ73140.1 or ODQ74452.1 or ODQ76795.1 | -
acetyl-CoA C-acyltransferase (cis-tetradec-7-enoyl-CoA) | CoA + 3-oxo-cis-hexadec-9-enoyl-CoA => acetyl-CoA + cis-tetradec-7-enoyl-CoA | peroxisome | 2.3.1.16 | ODQ70042.1 or ODQ73140.1 or ODQ74452.1 or ODQ76795.1 | -
acetyl-CoA C-acyltransferase (cis-dodec-5-enoyl-CoA) | CoA + 3-oxo-cis-tetradec-7-enoyl-CoA => acetyl-CoA + cis-dodec-5-enoyl-CoA | peroxisome | 2.3.1.16 | ODQ70042.1 or ODQ73140.1 or ODQ74452.1 or ODQ76795.1 | -
acetyl-CoA C-acyltransferase (cis-dec-3-enoyl-CoA) | CoA + 3-oxo-cis-dodec-5-enoyl-CoA => acetyl-CoA + cis-dec-3-enoyl-CoA | peroxisome | 2.3.1.16 | ODQ70042.1 or ODQ73140.1 or ODQ74452.1 or ODQ76795.1 | -
acetyl-CoA C-acyltransferase (cis-hexadec-7-enoyl-CoA) | CoA + 3-oxo-cis-octadec-9-enoyl-CoA => acetyl-CoA + cis-hexadec-7-enoyl-CoA | peroxisome | 2.3.1.16 | ODQ70042.1 or ODQ73140.1 or ODQ74452.1 or ODQ76795.1 | -
acetyl-CoA C-acyltransferase (cis-tetradec-5-enoyl-CoA) | CoA + 3-oxo-cis-hexadec-7-enoyl-CoA => acetyl-CoA + cis-tetradec-5-enoyl-CoA | peroxisome | 2.3.1.16 | ODQ70042.1 or ODQ73140.1 or ODQ74452.1 or ODQ76795.1 | -
acetyl-CoA C-acyltransferase (cis-dodec-3-enoyl-CoA) | CoA + 3-oxo-cis-tetradec-5-enoyl-CoA => acetyl-CoA + cis-dodec-3-enoyl-CoA | peroxisome | 2.3.1.16 | ODQ70042.1 or ODQ73140.1 or ODQ74452.1 or ODQ76795.1 | -
nucleoside diphosphate kinase | ATP + dADP => ADP + dATP | cytoplasm | 2.7.4.6 | ODQ72064.1 | -
nucleoside diphosphate kinase | ATP + dCDP => ADP + dCTP | cytoplasm | 2.7.4.6 | ODQ72064.1 | -
nucleoside diphosphate kinase | ATP + dGDP => ADP + dGTP | cytoplasm | 2.7.4.6 | ODQ72064.1 | -
nucleoside diphosphate kinase | ATP + dTDP => ADP + dTTP | cytoplasm | 2.7.4.6 | ODQ72064.1 | -
nucleoside diphosphate kinase | ATP + GDP => ADP + GTP | cytoplasm | 2.7.4.6 | ODQ72064.1 | -
nucleoside diphosphate kinase | ATP + IDP => ADP + ITP | cytoplasm | 2.7.4.6 | ODQ72064.1 | -
nucleoside diphosphate kinase | ATP + dIDP <=> ADP + dITP | cytoplasm | 2.7.4.6 | ODQ72064.1 | -
nucleoside diphosphate kinase | ATP + dUDP <=> ADP + dUTP | cytoplasm | 2.7.4.6 | ODQ72064.1 | -
nucleoside-diphosphate kinase (ATP:UDP) | ATP + UDP => ADP + UTP | cytoplasm | 2.7.4.6 | ODQ72064.1 | -